One subsystem of AAA044N04Balanced (celawson87/reverseEcology), a genome-scale metabolic model of an organism or community that the file does not name: 3 reactions and 2 genes.

reaction | equation | compartment | EC | gene rule | PMID
NAD kinase (dTTP) | NAD + TTP <-> NADP + dTDP | cytoplasm | 2.7.1.23 | kb|g.236173.CDS.540 | -
ATP:NAD+ 2'-phosphotransferase | ATP + NAD <-> ADP + NADP | cytoplasm | 2.7.1.23 | kb|g.236173.CDS.540 | -
Deamido-NAD+:L-glutamine amido-ligase (AMP-forming) | ATP + H2O + L-Glutamine + Deamido-NAD -> PPi + NAD + L-Glutamate + AMP | cytoplasm | 6.3.5.1 | kb|g.236173.CDS.200 | -

Genes: kb|g.236173.CDS.540, kb|g.236173.CDS.200

Subsystem: NAD and NADP cofactor biosynthesis global